Phosphatidylcholine Biosynthesis PC(18:1(9Z)/20:1(11Z)) (SMP0070170, PW071186)

Organism: Mus musculus
Category: Metabolite Pathway / Metabolic
Propagated by homology from PW015303

Summary:
Phosphatidylcholines (PC) are a class of phospholipids that incorporate a phosphocholine headgroup into a diacylglycerol backbone. They are the most abundant phospholipid in eukaryotic cell membranes and has both structural and signalling roles. In eukaryotes, there exist two phosphatidylcholine biosynthesis pathways: the Kennedy pathway and the methylation pathway. The Kennedy pathway begins with the direct phosphorylation of free choline into phosphocholine followed by conversion into CDP-choline and subsequently phosphatidylcholine. It is the major synthesis route in animals. The methylation pathway involves the 3 successive methylations of phosphatidylethanolamine to form phosphatidylcholine. The first reaction of the Kennedy pathway involves the cytosol-localized enzyme choline/ethanolamine kinase catalyzing the conversion of choline into phosphocholine. Second, choline-phosphate cytidylyltransferase, localized to the endoplasmic reticulum membrane, catalyzes the conversion of phosphocholine to CDP-choline. Last, choline/ethanolaminephosphotransferase catalyzes phosphatidylcholine biosynthesis from CDP-choline. It requires either magnesium or manganese ions as cofactors. A parallel Kennedy pathway forms phosphatidylethanolamine from ethanolamine - the only difference being a different enzyme, ethanolamine-phosphate cytidylyltransferase, catalyzing the second step. Phosphatidylethanolamine is also synthesized from phosphatidylserine in the mitochondrial membrane by phosphatidylserine decarboxylase. Phosphatidylethanolamine funnels into the methylation pathway in which phosphatidylethanolamine N-methyltransferase (PEMT) then catalyzes three sequential N-methylation steps to convert phosphatidylethanolamine to phosphatidylcholine. PEMT uses S-adenosyl-L-methionine as a methyl donor.

Steps:
1. PS(18:1(9Z)/20:1(11Z)) => PE(18:1(9Z)/20:1(11Z)) + Carbon dioxide; catalysed by Phosphatidylserine decarboxylase proenzyme, mitochondrial (Pisd)
2. Transport: PE(18:1(9Z)/20:1(11Z)) [Endoplasmic Reticulum Membrane] => PE(18:1(9Z)/20:1(11Z)) [Mitochondrial membrane]
3. Transport: PE(18:1(9Z)/20:1(11Z)) [Mitochondrial Inner Membrane] => PE(18:1(9Z)/20:1(11Z)) [Mitochondrial membrane]
4. PE(18:1(9Z)/20:1(11Z)) + S-Adenosylmethionine => S-Adenosylhomocysteine + PE-NMe(18:1(9Z)/20:1(11Z)); catalysed by Phosphatidylethanolamine N-methyltransferase (Pemt)
5. PE-NMe(18:1(9Z)/20:1(11Z)) + S-Adenosylmethionine => S-Adenosylhomocysteine + PE-NMe2(18:1(9Z)/20:1(11Z)); catalysed by Phosphatidylethanolamine N-methyltransferase (Pemt); EC 2.1.1.71
6. PE-NMe2(18:1(9Z)/20:1(11Z)) + S-Adenosylmethionine => PC(18:1(9Z)/20:1(11Z)) + S-Adenosylhomocysteine; catalysed by Phosphatidylethanolamine N-methyltransferase (Pemt); EC 2.1.1.71
7. Transport: PC(18:1(9Z)/20:1(11Z)) [Endoplasmic Reticulum Membrane] => PC(18:1(9Z)/20:1(11Z)) [Mitochondrial membrane]
8. Ethanolamine + Adenosine triphosphate => Adenosine diphosphate + Hydrogen Ion + O-Phosphoethanolamine; catalysed by Choline kinase alpha (Chka); EC 2.7.1.82
9. Cytidine triphosphate + O-Phosphoethanolamine => CDP-Ethanolamine + Pyrophosphate; catalysed by Ethanolamine-phosphate cytidylyltransferase (Pcyt2); EC 2.7.7.14
10. CDP-Ethanolamine + DG(18:1(9Z)/20:1(11Z)/0:0) => Cytidine monophosphate + PE(18:1(9Z)/20:1(11Z)); catalysed by Choline/ethanolaminephosphotransferase 1 (Cept1)
11. Choline + Adenosine triphosphate => Adenosine diphosphate + Phosphorylcholine; catalysed by Choline kinase alpha (Chka)
12. Cytidine triphosphate + Phosphorylcholine => CDP-Choline + Pyrophosphate; catalysed by Choline-phosphate cytidylyltransferase A (Pcyt1a); EC 2.7.7.15
13. DG(18:1(9Z)/20:1(11Z)/0:0) + CDP-Choline => Cytidine monophosphate + PC(18:1(9Z)/20:1(11Z)) + Hydrogen Ion; catalysed by Choline/ethanolaminephosphotransferase 1 (Cept1)

Proteins:
Choline-phosphate cytidylyltransferase A (Pcyt1a, P49586); Ethanolamine-phosphate cytidylyltransferase (Pcyt2, Q922E4); Choline kinase alpha (Chka, O54804); Choline/ethanolaminephosphotransferase 1 (Cept1, Q8BGS7); Phosphatidylethanolamine N-methyltransferase (Pemt, Q61907); Phosphatidylserine decarboxylase proenzyme, mitochondrial (Pisd, Q8BSF4)

Metabolites:
Adenosine diphosphate; Adenosine triphosphate; CDP-Choline; CDP-Ethanolamine; Carbon dioxide; Choline; Cytidine monophosphate; Cytidine triphosphate; DG(18:1(9Z)/20:1(11Z)/0:0); Ethanolamine; Hydrogen Ion; O-Phosphoethanolamine; PC(18:1(9Z)/20:1(11Z)); PE(18:1(9Z)/20:1(11Z)); PE-NMe(18:1(9Z)/20:1(11Z)); PE-NMe2(18:1(9Z)/20:1(11Z)); PS(18:1(9Z)/20:1(11Z)); Phosphorylcholine; Pyrophosphate; S-Adenosylhomocysteine; S-Adenosylmethionine

References:
PMID 15489334, PMID 21183079, PMID 19468303, PMID 15161093, PMID 12693553